Metabolic pathways - Rhizobium etli CIAT 652 (part 6 of 10)
KEGG pathway rec01100
Organism: Rhizobium etli CIAT 652 (Prokaryotes > Bacteria > Alphaproteobacteria > Rhizobium)
The steps and any description are KEGG's general ones. This genome's genes are matched to them by orthology.

## UDP-MurNAc biosynthesis, anhMurNAc => UDP-MurNAc (module M00996, partly present)
3. N-Acetylmuramate <=> N-Acetylmuramic acid alpha-1-phosphate. N-Acetylmuramate + ATP <=> N-Acetylmuramic acid alpha-1-phosphate + ADP (R11024, EC 2.7.1.221). Catalysed by N-acetylmuramate 1-kinase: RHECIAT_CH0000030.
4. N-Acetylmuramic acid alpha-1-phosphate <=> UDP-N-acetylmuramate. N-Acetylmuramic acid alpha-1-phosphate + UTP <=> UDP-N-acetylmuramate + Diphosphate (R11025, EC 2.7.7.99). Catalysed by N-acetyl-alpha-D-muramate 1-phosphate uridylyltransferase: RHECIAT_CH0000029.

## Polyamine biosynthesis, arginine => agmatine => putrescine => spermidine (module M00133, partly present)
1. L-Arginine <=> Agmatine. L-Arginine <=> Agmatine + CO2 (R00566, EC 4.1.1.19). Catalysed by arginine decarboxylase: RHECIAT_CH0000122.
2. Agmatine <=> Putrescine. Agmatine + H2O <=> Putrescine + Urea (R01157, EC 3.5.3.11). Catalysed by agmatinase: speBch1 (RHECIAT_CH0001637).
3. New starting compound: S-Adenosyl-L-methionine <=> S-Adenosylmethioninamine. Reaction R00178. No gene is listed for this step.
4. S-Adenosylmethioninamine + Putrescine <=> Spermidine. Reaction R01920. No gene is listed for this step.

## GABA biosynthesis, eukaryotes, putrescine => GABA (module M00135, partly present)
1. Putrescine <=> N-Acetylputrescine. Reaction R01156. No gene is listed for this step.
2. N-Acetylputrescine <=> N4-Acetylaminobutanal. N-Acetylputrescine + H2O + Oxygen <=> N4-Acetylaminobutanal + Ammonia + Hydrogen peroxide (R04025, EC 1.4.3.4). Catalysed by monoamine oxidase: RHECIAT_PA0000322.
3. N4-Acetylaminobutanal <=> 4-Acetamidobutanoate. N4-Acetylaminobutanal + NAD+ + H2O <=> 4-Acetamidobutanoate + NADH + H+ (R05050, EC 1.2.1.3). Catalysed by aldehyde dehydrogenase (NAD+): RHECIAT_PC0000542.
4. 4-Acetamidobutanoate <=> 4-Aminobutanoate. Reaction R01987. No gene is listed for this step.

## Galactose degradation, Leloir pathway, galactose => alpha-D-glucose-1P (module M00632, partly present)
1. D-Galactose <=> alpha-D-Galactose (R10619, EC 5.1.3.3). Catalysed by aldose 1-epimerase: RHECIAT_CH0003966, galM (RHECIAT_CH0004323).
2. alpha-D-Galactose <=> alpha-D-Galactose 1-phosphate. Reaction R01092. No gene is listed for this step.
3. alpha-D-Galactose 1-phosphate + UDP-glucose <=> UDP-alpha-D-galactose + D-Glucose 1-phosphate. Reaction R00955. No gene is listed for this step.
4. UDP-alpha-D-galactose <=> UDP-glucose. UDP-glucose <=> UDP-alpha-D-galactose (R00291, EC 5.1.3.2). Catalysed by UDP-glucose 4-epimerase: galE2 (RHECIAT_CH0000642), RHECIAT_CH0003436, RHECIAT_CH0003733, galE3 (RHECIAT_CH0004270), RHECIAT_PC0000262.

## Hydroxyproline degradation, trans-4-hydroxy-L-proline => 2-oxoglutarate (module M00948, partly present)
1. Hydroxyproline <=> cis-4-Hydroxy-D-proline (R03296, EC 5.1.1.8). Catalysed by 4-hydroxyproline epimerase: RHECIAT_PC0000572.
2. cis-4-Hydroxy-D-proline <=> 1-Pyrroline-4-hydroxy-2-carboxylate. Reaction R11428. No gene is listed for this step.
3. 1-Pyrroline-4-hydroxy-2-carboxylate <=> 2,5-Dioxopentanoate. Reaction R02280. No gene is listed for this step.
4. 2,5-Dioxopentanoate <=> 2-Oxoglutarate. 2,5-Dioxopentanoate + NADP+ + H2O <=> 2-Oxoglutarate + NADPH + H+ (R00264, EC 1.2.1.26, 1.2.1.3). Catalysed by aldehyde dehydrogenase (NAD+): RHECIAT_PC0000542; 2,5-dioxopentanoate dehydrogenase: RHECIAT_PC0000821.

## Aerobactin biosynthesis, lysine => aerobactin (module M00918, partly present)
1. L-Lysine <=> N6-Hydroxy-L-lysine. L-Lysine + Oxygen + NADPH + H+ <=> N6-Hydroxy-L-lysine + NADP+ + H2O (R00448, EC 1.14.13.59). Catalysed by lysine N6-hydroxylase: vbsO (RHECIAT_PC0000681).
2. N6-Hydroxy-L-lysine <=> N6-Acetyl-N6-hydroxy-L-lysine. Acetyl-CoA + N6-Hydroxy-L-lysine <=> CoA + N6-Acetyl-N6-hydroxy-L-lysine (R03168, EC 2.3.1.102). Catalysed by acetyl CoA:N6-hydroxylysine acetyl transferase: vbsA (RHECIAT_PC0000684).
3. N6-Acetyl-N6-hydroxy-L-lysine + Citrate <=> N2-Citryl-N6-acetyl-N6-hydroxy-L-lysine. Reaction R10090. No gene is listed for this step.
4. N2-Citryl-N6-acetyl-N6-hydroxy-L-lysine <=> Aerobactin. Reaction R10091. No gene is listed for this step.

## Further reactions
* 3-Hydroxypropionyl-CoA <=> Propenoyl-CoA. 3-Hydroxypropionyl-CoA <=> Propenoyl-CoA + H2O (R03045, EC 4.2.1.17). Catalysed by enoyl-CoA hydratase: fadB1; 3-hydroxyacyl-CoA dehydrogenase / enoyl-CoA hydratase / 3-hydroxybutyryl-CoA epimerase: fadB2.
* Catechol <=> 2-Hydroxymuconate semialdehyde. Catechol + Oxygen <=> 2-Hydroxymuconate semialdehyde (R00816, EC 1.13.11.2). Catalysed by catechol 2,3-dioxygenase: RHECIAT_CH0002315; catechol 2,3-dioxygenase: RHECIAT_CH0001319.
* 2-Hydroxymuconate <=> gamma-Oxalocrotonate (R03966, EC 5.3.2.6). Catalysed by 4-oxalocrotonate tautomerase: RHECIAT_CH0001205.
* 4-Methylcatechol <=> 2-Hydroxy-5-methyl-cis,cis-muconic semialdehyde. 4-Methylcatechol + Oxygen <=> 2-Hydroxy-5-methyl-cis,cis-muconic semialdehyde (R05295, EC 1.13.11.2). Catalysed by catechol 2,3-dioxygenase: RHECIAT_CH0002315; catechol 2,3-dioxygenase: RHECIAT_CH0001319.
* 2-Hydroxy-5-methyl-cis,cis-muconate <=> 2-Oxo-5-methyl-cis-muconate (R05389, EC 5.3.2.6). Catalysed by 4-oxalocrotonate tautomerase: RHECIAT_CH0001205.
* Acetoacetyl-CoA <=> (R)-3-Hydroxybutanoyl-CoA. (R)-3-Hydroxybutanoyl-CoA + NADP+ <=> Acetoacetyl-CoA + NADPH + H+ (R01977, EC 1.1.1.36). Catalysed by acetoacetyl-CoA reductase: phbB (RHECIAT_CH0004307).
* (2S)-Ethylmalonyl-CoA <=> (2R)-Ethylmalonyl-CoA (R09979, EC 5.1.99.1). Catalysed by methylmalonyl-CoA/ethylmalonyl-CoA epimerase: RHECIAT_CH0001693.
* 2-Oxoglutarate <=> L-Glutamate. L-Glutamate + NADP+ + H2O <=> 2-Oxoglutarate + Ammonia + NADPH + H+ (R00248, EC 1.4.1.13). Catalysed by glutamate synthase (NADPH) large chain: gltB (RHECIAT_CH0003820); glutamate synthase (NADPH) small chain: gltD (RHECIAT_CH0003819).
* 5'-Methylthioadenosine <=> 5-Methylthio-D-ribose. 5'-Methylthioadenosine + H2O <=> Adenine + 5-Methylthio-D-ribose (R01401, EC 3.2.2.9). Catalysed by adenosylhomocysteine nucleosidase: pfs (RHECIAT_CH0000335).
* 5'-Methylthioadenosine <=> S-Methyl-5-thio-D-ribose 1-phosphate. 5'-Methylthioadenosine + Orthophosphate <=> Adenine + S-Methyl-5-thio-D-ribose 1-phosphate (R01402, EC 2.4.2.28). Catalysed by purine-nucleoside/S-methyl-5'-thioadenosine phosphorylase / adenosine deaminase: RHECIAT_CH0003178.
* 4-Methylthio-2-oxobutanoic acid <=> L-Methionine. 4-Methylthio-2-oxobutanoic acid + L-Glutamate <=> L-Methionine + 2-Oxoglutarate (R07396, EC 2.6.1.57). Catalysed by aromatic-amino-acid transaminase: RHECIAT_PC0000466.
* Geranylgeranyl diphosphate <=> Prephytoene diphosphate. 2 Geranylgeranyl diphosphate <=> Diphosphate + Prephytoene diphosphate (R02065, EC 2.5.1.32). Catalysed by 15-cis-phytoene synthase: crtB (RHECIAT_CH0001920).
* Prephytoene diphosphate <=> 15-cis-Phytoene. Prephytoene diphosphate <=> Diphosphate + 15-cis-Phytoene (R04218, EC 2.5.1.32). Catalysed by 15-cis-phytoene synthase: crtB.
* (5S,6S)-6-Amino-5-hydroxycyclohexa-1,3-diene-1-carboxylate <=> (1R,6S)-6-Amino-5-oxocyclohex-2-ene-1-carboxylate (R09707, EC 5.3.3.17). Catalysed by trans-2,3-dihydro-3-hydroxyanthranilate isomerase: RHECIAT_CH0002863, phzF (RHECIAT_CH0003744).
* 5-Oxopentanoate <=> Glutarate. 5-Oxopentanoate + NAD+ + H2O <=> Glutarate + NADH + H+ (R02401, EC 1.2.1.20). Catalysed by succinate-semialdehyde dehydrogenase / glutarate-semialdehyde dehydrogenase: gabDch, RHECIAT_CH0002205, gabDb, gabDc.
* Glutarate <=> Glutaryl-CoA. Glutarate + Succinyl-CoA <=> Glutaryl-CoA + Succinate (R13035, EC 2.8.3.-). Catalysed by glutaryl-CoA transferase: RHECIAT_CH0003029.
* Glutaryl-CoA <=> Crotonoyl-CoA. Glutaryl-CoA + Electron-transferring flavoprotein <=> Crotonoyl-CoA + Reduced electron-transferring flavoprotein + CO2 (R02488, EC 1.3.8.6). Catalysed by glutaryl-CoA dehydrogenase: gcdHch (RHECIAT_CH0002307), gcdHa (RHECIAT_PA0000217).
* D-Lysine <=> 6-Amino-2-oxohexanoate (R13034). Catalysed by D-lysine oxidase: RHECIAT_CH0000821.
* L-Pipecolate <=> (S)-2,3,4,5-Tetrahydropyridine-2-carboxylate. (S)-2,3,4,5-Tetrahydropyridine-2-carboxylate <=> L-Pipecolate (R08414). Catalysed by L-pipecolate oxidase: RHECIAT_CH0004342.
* L-2-Aminoadipate 6-semialdehyde <=> L-2-Aminoadipate (R13037). Catalysed by L-aminoadipate-semialdehyde dehydrogenase: RHECIAT_CH0004343.
* 2-Oxoadipate <=> (R)-2-Hydroxyglutarate. 2-Oxoadipate + Oxygen <=> (R)-2-Hydroxyglutarate + CO2 (R13011, EC 1.13.11.93). Catalysed by 2-oxoadipate dioxygenase/decarboxylase: RHECIAT_CH0004341.
* (R)-2-Hydroxyglutarate <=> 2-Oxoglutarate (R13036, EC 1.1.-.-). Catalysed by (R)-2-hydroxyglutarate dehydrogenase: RHECIAT_PC0000532.
* 2-Phosphoglycolate <=> Glycolate. 2-Phosphoglycolate + H2O <=> Glycolate + Orthophosphate (R01334, EC 3.1.3.18). Catalysed by phosphoglycolate phosphatase: RHECIAT_CH0000933, gph1 (RHECIAT_CH0002344), gph2 (RHECIAT_CH0002472).
* Glycolate + Oxygen <=> Glyoxylate + Hydrogen peroxide (R00475, EC 1.1.3.15). Catalysed by glycolate dehydrogenase FAD-linked subunit: glcD (RHECIAT_CH0000893); glycolate dehydrogenase FAD-binding subunit: glcE (RHECIAT_CH0000894); glycolate dehydrogenase iron-sulfur subunit: glcF (RHECIAT_CH0000895).
* Hydroxypyruvate <=> D-Glycerate. D-Glycerate + NADP+ <=> Hydroxypyruvate + NADPH + H+ (R01392, EC 1.1.1.79, 1.1.1.81). Catalysed by glyoxylate/hydroxypyruvate reductase: RHECIAT_CH0000223, RHECIAT_PC0000540.
* Demethylmenaquinol <=> Menaquinol. Demethylmenaquinol + S-Adenosyl-L-methionine <=> Menaquinol + S-Adenosyl-L-homocysteine (R09736, EC 2.1.1.163). Catalysed by demethylmenaquinone methyltransferase / 2-methoxy-6-polyprenyl-1,4-benzoquinol methylase: ubiE.
* Xylitol <=> D-Xylulose. Xylitol + NAD+ <=> D-Xylulose + NADH + H+ (R01896, EC 1.1.1.14, 1.1.1.9). Catalysed by L-iditol 2-dehydrogenase: RHECIAT_PB0000379; D-xylulose reductase: RHECIAT_PA0000139, RHECIAT_PA0000213.
* D-Xylulose <=> D-Xylulose 5-phosphate. ATP + D-Xylulose <=> ADP + D-Xylulose 5-phosphate (R01639, EC 2.7.1.17). Catalysed by xylulokinase: xylB (RHECIAT_CH0003920).
* trans-Cinnamate <=> cis-3-(3-Carboxyethenyl)-3,5-cyclohexadiene-1,2-diol. trans-Cinnamate + Oxygen + NADH + H+ <=> cis-3-(3-Carboxyethenyl)-3,5-cyclohexadiene-1,2-diol + NAD+ (R06783, EC 1.14.12.19). Catalysed by 3-phenylpropionate/trans-cinnamate dioxygenase ferredoxin reductase component: RHECIAT_CH0001444, mocFch (RHECIAT_CH0002771), mocFa (RHECIAT_PA0000367); 3-phenylpropionate/trans-cinnamate dioxygenase ferredoxin component: mocEch (RHECIAT_CH0002769), mocEa (RHECIAT_PA0000368).
* 4-Methylbenzyl alcohol <=> p-Tolualdehyde. 4-Methylbenzyl alcohol + NAD+ <=> p-Tolualdehyde + NADH + H+ (R05282, EC 1.1.1.90). Catalysed by aryl-alcohol dehydrogenase: RHECIAT_PB0000141, RHECIAT_PB0000147, RHECIAT_PC0000920.
* 2-Methylbenzyl alcohol <=> 2-Methylbenzaldehyde. 2-Methylbenzyl alcohol + NAD+ <=> 2-Methylbenzaldehyde + NADH + H+ (R05348, EC 1.1.1.90). Catalysed by aryl-alcohol dehydrogenase: RHECIAT_PB0000141, RHECIAT_PB0000147, RHECIAT_PC0000920.
* 3-Methylbenzyl alcohol <=> 3-Methylbenzaldehyde. 3-Methylbenzyl alcohol + NAD+ <=> 3-Methylbenzaldehyde + NADH + H+ (R05347, EC 1.1.1.90). Catalysed by aryl-alcohol dehydrogenase: RHECIAT_PB0000141, RHECIAT_PB0000147, RHECIAT_PC0000920.
* 5-Carboxy-2-pentenoyl-CoA <=> (3S)-3-Hydroxyadipyl-CoA. 5-Carboxy-2-pentenoyl-CoA + H2O <=> (3S)-3-Hydroxyadipyl-CoA (R06942, EC 4.2.1.17). Catalysed by enoyl-CoA hydratase: fadB1; 3-hydroxyacyl-CoA dehydrogenase / enoyl-CoA hydratase / 3-hydroxybutyryl-CoA epimerase: fadB2.
* (3S)-3-Hydroxyadipyl-CoA <=> 3-Oxoadipyl-CoA. (3S)-3-Hydroxyadipyl-CoA + NAD+ <=> 3-Oxoadipyl-CoA + NADH + H+ (R06941, EC 1.1.1.157, 1.1.1.35). Catalysed by 3-hydroxybutyryl-CoA dehydrogenase: hbdA1 (RHECIAT_CH0002306), hbdA2 (RHECIAT_CH0004064); 3-hydroxyacyl-CoA dehydrogenase / enoyl-CoA hydratase / 3-hydroxybutyryl-CoA epimerase: fadB2.
* Coproporphyrin III <=> Fe-coproporphyrin III. Fe-coproporphyrin III + 2 H+ <=> Coproporphyrin III + Fe2+ (R11329, EC 4.99.1.9). Catalysed by protoporphyrin/coproporphyrin ferrochelatase: hemH.
* L-Leucine <=> 4-Methyl-2-oxopentanoate. L-Leucine + 2-Oxoglutarate <=> 4-Methyl-2-oxopentanoate + L-Glutamate (R01090, EC 2.6.1.42). Catalysed by branched-chain amino acid aminotransferase: ilvE1, ilvE2.
* 3-Methylbutanoyl-CoA <=> 3-Methylcrotonyl-CoA. 3-Methylbutanoyl-CoA + FAD <=> 3-Methylcrotonyl-CoA + FADH2 (R04095, EC 1.3.8.7). Catalysed by acyl-CoA dehydrogenase: acd2.
* L-Galactose <=> L-Galactono-1,4-lactone. L-Galactose + NAD+ <=> L-Galactono-1,4-lactone + NADH + H+ (R07675, EC 1.1.1.122). Catalysed by D-threo-aldose 1-dehydrogenase: RHECIAT_CH0000565, RHECIAT_PC0000601.
* Glycine <=> 5-Aminolevulinate. Succinyl-CoA + Glycine <=> 5-Aminolevulinate + CoA + CO2 (R00830, EC 2.3.1.37). Catalysed by 5-aminolevulinate synthase: hemA (RHECIAT_CH0004127).
* Sirohydrochlorin <=> Siroheme. Siroheme + 2 H+ <=> Fe2+ + Sirohydrochlorin (R02864, EC 4.99.1.4). Catalysed by uroporphyrin-III C-methyltransferase / precorrin-2 dehydrogenase / sirohydrochlorin ferrochelatase: cysG.
* N-Acetyl-L-citrulline <=> L-Citrulline. N-Acetyl-L-citrulline + H2O <=> Acetate + L-Citrulline (R09107, EC 3.5.1.16). Catalysed by acetylornithine deacetylase: argE.
* Anthraniloyl-CoA <=> 2-Methylquinolin-4-ol. Anthraniloyl-CoA + 2 Malonyl-CoA <=> 2-Methylquinolin-4-ol + 3 CO2 + 3 CoA (R12049, EC 2.3.1.-). Catalysed by acyl carrier protein: acpP (RHECIAT_CH0001512).
* Indoleglycerol phosphate <=> Indole. Indoleglycerol phosphate <=> Indole + D-Glyceraldehyde 3-phosphate (R02340, EC 4.2.1.20). Catalysed by tryptophan synthase alpha chain: trpA; tryptophan synthase beta chain: trpB.
* Nitrogen <=> Ammonia. 16 ATP + Nitrogen + 8 Reduced ferredoxin + 8 H+ + 16 H2O <=> 16 Orthophosphate + 16 ADP + 8 Oxidized ferredoxin + 2 Ammonia + Hydrogen (R05185, EC 1.18.6.1). Catalysed by nitrogenase molybdenum-iron protein alpha chain: nifD1 (RHECIAT_PB0000255), nifD3 (RHECIAT_PB0000345); nitrogenase iron protein NifH: nifH1 (RHECIAT_PB0000256), nifH2 (RHECIAT_PB0000300), nifH3 (RHECIAT_PB0000346); nitrogenase molybdenum-iron protein beta chain: nifK1 (RHECIAT_PB0000254), nifK2 (RHECIAT_PB0000344).
* Acetate <=> Acetyl phosphate. ATP + Acetate <=> ADP + Acetyl phosphate (R00315, EC 2.7.2.1). Catalysed by acetate kinase: ackA (RHECIAT_CH0003678).
* Acetate <=> Acetyl-CoA. ATP + Acetate + CoA <=> AMP + Diphosphate + Acetyl-CoA (R00235, EC 6.2.1.1). Catalysed by acetyl-CoA synthetase: acsA2 (RHECIAT_CH0004042), acsA3 (RHECIAT_CH0004404).
* L-Gulonate <=> L-Gulono-1,4-lactone. L-Gulono-1,4-lactone + H2O <=> L-Gulonate (R02933, EC 3.1.1.17). Catalysed by gluconolactonase: RHECIAT_CH0003978.
* 5,10-Methylenetetrahydrofolate <=> 5-Methyltetrahydrofolate. 5-Methyltetrahydrofolate + NAD+ <=> 5,10-Methylenetetrahydrofolate + NADH + H+ (R07168, EC 1.5.1.54). Catalysed by methylenetetrahydrofolate reductase (NADH): metF (RHECIAT_CH0003023).
* L-4-Hydroxyphenylglycine + L-Arginine + L-Serine <=> Nocardicin G. 5 ATP + 3 L-4-Hydroxyphenylglycine + L-Arginine + L-Serine + H2O <=> 5 AMP + 5 Diphosphate + Nocardicin G + L-4-Hydroxyphenylglycyl-L-arginine (R10880). Catalysed by MbtH protein: vbsG (RHECIAT_PC0000683).
* 5-Aminopentanal <=> 5-Aminopentanoate. 5-Aminopentanal + NAD+ + H2O <=> 5-Aminopentanoate + NADH + H+ (R12215, EC 1.2.1.19). Catalysed by aminobutyraldehyde dehydrogenase: RHECIAT_CH0003935.
* Thiamin monophosphate <=> Thiamine. Thiamin monophosphate + H2O <=> Thiamine + Orthophosphate (R02135, EC 3.1.3.1). Catalysed by alkaline phosphatase: phoA.
* Thiamine <=> Thiamin diphosphate. ATP + Thiamine <=> AMP + Thiamin diphosphate (R00619, EC 2.7.6.2). Catalysed by thiamine pyrophosphokinase: RHECIAT_CH0004319.
* 2-trans,6-trans-Farnesal <=> Farnesoic acid. 2-trans,6-trans-Farnesal + NAD+ + H2O <=> Farnesoic acid + NADH + H+ (R08146, EC 1.2.1.3). Catalysed by aldehyde dehydrogenase (NAD+): RHECIAT_PC0000542.
* Maleic acid <=> Fumarate (R01087, EC 5.2.1.1). Catalysed by maleate isomerase: RHECIAT_PC0000377.
* L-Threonine <=> 2-Oxobutanoate. L-Threonine <=> 2-Oxobutanoate + Ammonia (R00996, EC 4.3.1.19). Catalysed by threonine dehydratase: ilvA, RHECIAT_CH0003787, RHECIAT_PC0000376, RHECIAT_PC0000819; L-serine/L-threonine ammonia-lyase: RHECIAT_CH0004382.
* (Gal)1 (GlcNAc)2 (S)1 <=> (Gal)1 (GlcNAc)1 (S)1. G13074 + H2O <=> G01391 + N-Acetyl-D-glucosamine (R07809, EC 3.2.1.52). Catalysed by hexosaminidase: hexA (RHECIAT_CH0003960), RHECIAT_PA0000313.
* (Gal)1 (GlcNAc)2 (S)2 <=> (Gal)1 (GlcNAc)1 (S)1. G13073 + H2O <=> G01391 + N-Acetyl-D-glucosamine 6-sulfate (R07810, EC 3.2.1.52). Catalysed by hexosaminidase: hexA, RHECIAT_PA0000313.
* S-Adenosyl-L-homocysteine <=> S-Ribosyl-L-homocysteine. S-Adenosyl-L-homocysteine + H2O <=> S-Ribosyl-L-homocysteine + Adenine (R00194, EC 3.2.2.9). Catalysed by adenosylhomocysteine nucleosidase: pfs.
* 7,8-Dihydroneopterin 3'-triphosphate <=> 6-Pyruvoyltetrahydropterin. 7,8-Dihydroneopterin 3'-triphosphate <=> 6-Pyruvoyltetrahydropterin + Triphosphate (R04286, EC 4.2.3.12). Catalysed by 6-pyruvoyltetrahydropterin/6-carboxytetrahydropterin synthase: exsC.
* Ammonia <=> L-Glutamine. ATP + L-Glutamate + Ammonia <=> ADP + Orthophosphate + L-Glutamine (R00253, EC 6.3.1.2). Catalysed by glutamine synthetase: glnA1 (RHECIAT_CH0000787), RHECIAT_CH0001412, glnA2 (RHECIAT_CH0002153), glnA3 (RHECIAT_CH0003038), glnII (RHECIAT_CH0003263), glnT (RHECIAT_PA0000334).
* Very-long-chain acyl-CoA <=> Very-long-chain alpha-carboxyacyl-CoA. ATP + Very-long-chain acyl-CoA + HCO3- <=> ADP + Orthophosphate + Very-long-chain alpha-carboxyacyl-CoA (R13256, EC 6.4.1.-). Catalysed by acetyl-CoA/propionyl-CoA/long-chain acyl-CoA carboxylase, biotin carboxylase, biotin carboxyl carrier protein: RHECIAT_CH0003763.
* (2R)-3-Sulfolactate <=> 3-Sulfopyruvate. (2R)-3-Sulfolactate + NAD+ <=> 3-Sulfopyruvate + NADH + H+ (R07136, EC 1.1.1.37). Catalysed by malate dehydrogenase: mdh.
* N(gamma)-Acetyldiaminobutyrate <=> Ectoine. N(gamma)-Acetyldiaminobutyrate <=> H2O + Ectoine (R06979, EC 4.2.1.108). Catalysed by L-ectoine synthase: ectC (RHECIAT_CH0001022), RHECIAT_PB0000061.
* 3-Oxopropanoate <=> Acetyl-CoA. 3-Oxopropanoate + CoA + NAD+ <=> Acetyl-CoA + CO2 + NADH + H+ (R00705, EC 1.2.1.18, 1.2.1.27). Catalysed by malonate-semialdehyde dehydrogenase (acetylating) / methylmalonate-semialdehyde dehydrogenase: iolA (RHECIAT_CH0000813).
* 3-Oxopropanoate <=> Acetyl-CoA. 3-Oxopropanoate + CoA + NADP+ <=> Acetyl-CoA + CO2 + NADPH + H+ (R00706, EC 1.2.1.18). Catalysed by malonate-semialdehyde dehydrogenase (acetylating) / methylmalonate-semialdehyde dehydrogenase: iolA.
* Reduced FMN <=> FMN. Reduced FMN + NAD+ <=> FMN + NADH + H+ (R05705, EC 1.5.1.36). Catalysed by flavin-dependent trigonelline monooxygenase, reductase component: RHECIAT_PC0000391.
* 2-Hydroxycyclohexane-1-carbonyl-CoA <=> 2-Oxocyclohexane-1-carbonyl-CoA. 2-Hydroxycyclohexane-1-carbonyl-CoA + NAD+ <=> 2-Oxocyclohexane-1-carbonyl-CoA + NADH + H+ (R05582, EC 1.1.1.-). Catalysed by 2-hydroxycyclohexanecarboxyl-CoA dehydrogenase: RHECIAT_PC0000642.
* D-Galacturonate <=> D-Tagaturonate (R01983, EC 5.3.1.12). Catalysed by glucuronate isomerase: uxaC.
* Acetoacetate <=> (R)-3-Hydroxybutanoate. (R)-3-Hydroxybutanoate + NAD+ <=> Acetoacetate + NADH + H+ (R01361, EC 1.1.1.30). Catalysed by 3-hydroxybutyrate dehydrogenase: bdhA (RHECIAT_CH0003282).
* Uracil <=> (Z)-3-Ureidoacrylate peracid. Uracil + Reduced FMN + Oxygen <=> (Z)-3-Ureidoacrylate peracid + FMN (R09936, EC 1.14.99.46). Catalysed by flavin reductase: RHECIAT_PB0000133.
* 3-Aminopropanal <=> beta-Alanine. 3-Aminopropanal + NAD+ + H2O <=> beta-Alanine + NADH + H+ (R00904, EC 1.2.1.3). Catalysed by aldehyde dehydrogenase (NAD+): RHECIAT_PC0000542.
* CDP-3,6-dideoxy-D-glucose <=> CDP-3,6-dideoxy-D-mannose (R04266, EC 5.1.3.10). Catalysed by CDP-paratose 2-epimerase: RHECIAT_PC0000295.
* UDP-N-acetyl-alpha-D-glucosamine <=> UDP-N-acetyl-2-amino-2-deoxy-D-glucuronate. UDP-N-acetyl-alpha-D-glucosamine + 2 NAD+ + H2O <=> UDP-N-acetyl-2-amino-2-deoxy-D-glucuronate + 2 NADH + 2 H+ (R00421, EC 1.1.1.136). Catalysed by UDP-N-acetyl-D-glucosamine dehydrogenase: RHECIAT_PA0000046.
* 1D-myo-Inositol 3-phosphate <=> myo-Inositol. 1D-myo-Inositol 3-phosphate + H2O <=> myo-Inositol + Orthophosphate (R01187, EC 3.1.3.25). Catalysed by myo-inositol-1(or 4)-monophosphatase: RHECIAT_CH0000930, RHECIAT_CH0002175, suhBch (RHECIAT_CH0003758), RHECIAT_PC0000190, suhBc (RHECIAT_PC0000205).
* Glycerone <=> Glycerone phosphate. ATP + Glycerone <=> ADP + Glycerone phosphate (R01011, EC 2.7.1.29). Catalysed by glycerone kinase: dhaK (RHECIAT_CH0002635).
* 6-Phospho-D-gluconate <=> 2-Dehydro-3-deoxy-6-phospho-D-gluconate. 6-Phospho-D-gluconate <=> 2-Dehydro-3-deoxy-6-phospho-D-gluconate + H2O (R02036, EC 4.2.1.12). Catalysed by phosphogluconate dehydratase: edd (RHECIAT_CH0000783).
* Sulfate <=> Adenylyl sulfate. ATP + Sulfate <=> Diphosphate + Adenylyl sulfate (R00529, EC 2.7.7.4). Catalysed by sulfate adenylyltransferase subunit 1: cysN (RHECIAT_CH0001211); sulfate adenylyltransferase subunit 2: cysD (RHECIAT_CH0001212).
* 3'-Phosphoadenylyl sulfate <=> Sulfite. Thioredoxin + 3'-Phosphoadenylyl sulfate <=> Thioredoxin disulfide + Sulfite + Adenosine 3',5'-bisphosphate (R02021, EC 1.8.4.8). Catalysed by phosphoadenosine phosphosulfate reductase: cysH (RHECIAT_CH0001213).
* Sulfite <=> Hydrogen sulfide. Hydrogen sulfide + 3 NADP+ + 3 H2O <=> Sulfite + 3 NADPH + 3 H+ (R00858, EC 1.8.1.2). Catalysed by sulfite reductase (NADPH) hemoprotein beta-component: cysI (RHECIAT_CH0002073).
* 2-Oxo-2,3-dihydrofuran-5-acetate <=> 3-Oxoadipate. 2-Oxo-2,3-dihydrofuran-5-acetate + H2O <=> 3-Oxoadipate (R02991, EC 3.1.1.24). Catalysed by 3-oxoadipate enol-lactonase: pcaD (RHECIAT_PA0000063).
* 1-Acyl-sn-glycerol 3-phosphate <=> Phosphatidate. Phosphatidate + CoA <=> 1-Acyl-sn-glycerol 3-phosphate + Acyl-CoA (R02241, EC 2.3.1.51). Catalysed by 1-acyl-sn-glycerol-3-phosphate acyltransferase: plsC (RHECIAT_CH0004076).
* 3-(Methylthio)propanoyl-CoA <=> 3-(Methylthio)acryloyl-CoA. 3-(Methylthio)propanoyl-CoA + Acceptor <=> 3-(Methylthio)acryloyl-CoA + Reduced acceptor (R11130, EC 1.3.99.41). Catalysed by 3-(methylsulfanyl)propanoyl-CoA dehydrogenase: acd1 (RHECIAT_CH0000630), RHECIAT_CH0000997.
* Prephenate <=> 3-(4-Hydroxyphenyl)pyruvate. Prephenate + NAD+ <=> 3-(4-Hydroxyphenyl)pyruvate + CO2 + NADH + H+ (R01728, EC 1.3.1.12). Catalysed by cyclohexadieny/prephenate dehydrogenase: tyrC.
* Benzyl alcohol <=> Benzaldehyde. Benzyl alcohol + NAD+ <=> Benzaldehyde + NADH + H+ (R01763, EC 1.1.1.90). Catalysed by aryl-alcohol dehydrogenase: RHECIAT_PB0000141, RHECIAT_PB0000147, RHECIAT_PC0000920.
* L-Arogenate <=> L-Phenylalanine. L-Arogenate <=> L-Phenylalanine + H2O + CO2 (R00691, EC 4.2.1.51). Catalysed by prephenate dehydratase: pheA.
* UDP-glucose <=> UDP-6-sulfoquinovose. UDP-glucose + Sulfite <=> UDP-6-sulfoquinovose + H2O (R05775, EC 3.13.1.1). Catalysed by UDP-sulfoquinovose synthase: sqdB (RHECIAT_CH0003707).
* N-Acetyl-D-glucosamine <=> N-Acetyl-D-glucosamine 6-phosphate. ATP + N-Acetyl-D-glucosamine <=> ADP + N-Acetyl-D-glucosamine 6-phosphate (R01201, EC 2.7.1.59). Catalysed by N-acetylglucosamine kinase: RHECIAT_CH0003959.
* GDP-4-dehydro-6-deoxy-D-mannose <=> GDP-L-fucose. GDP-L-fucose + NADP+ <=> GDP-4-dehydro-6-deoxy-D-mannose + NADPH + H+ (R05692, EC 1.1.1.271). Catalysed by GDP-L-fucose synthase: RHECIAT_CH0000850.
* UDP-glucuronate <=> UDP-D-galacturonate (R01385, EC 5.1.3.6). Catalysed by UDP-glucuronate 4-epimerase: lpsL (RHECIAT_CH0003491), RHECIAT_PC0000849.
* Hexadecanoic acid <=> Palmitoyl-CoA. ATP + Hexadecanoic acid + CoA <=> AMP + Palmitoyl-CoA + Diphosphate (R01280, EC 6.2.1.3). Catalysed by long-chain-fatty-acid---CoA ligase: fadD (RHECIAT_CH0000549).
* Ubiquinone + NADH + H+ => Ubiquinol + NAD+. Ubiquinone + NADH + H+ + 4 H+ <=> Ubiquinol + NAD+ + 4 H+ (R11945, EC 7.1.1.2). Catalysed by NADH-quinone oxidoreductase subunit A: nuoA1 (RHECIAT_CH0001675), nuoA2 (RHECIAT_CH0003632); NADH-quinone oxidoreductase subunit B: nuoB1 (RHECIAT_CH0001676), nuoB2 (RHECIAT_CH0003633); NADH-quinone oxidoreductase subunit C: nuoC1 (RHECIAT_CH0001677), nuoC2 (RHECIAT_CH0003634); NADH-quinone oxidoreductase subunit D: nuoD1 (RHECIAT_CH0001678), nuoD2 (RHECIAT_CH0003635); NADH-quinone oxidoreductase subunit E: nuoE1 (RHECIAT_CH0001680), RHECIAT_CH0001682, nuoE2 (RHECIAT_CH0003636); NADH-quinone oxidoreductase subunit F: nuoF1 (RHECIAT_CH0001681), nuoF2 (RHECIAT_CH0003637); NADH-quinone oxidoreductase subunit G: nuoG1 (RHECIAT_CH0001683), nuoG2 (RHECIAT_CH0003638); NADH-quinone oxidoreductase subunit H: nuoH1 (RHECIAT_CH0001684), nuoH2 (RHECIAT_CH0003641); NADH-quinone oxidoreductase subunit I: nuoI (RHECIAT_CH0001685), RHECIAT_CH0003640; NADH-quinone oxidoreductase subunit J: nuoJ (RHECIAT_CH0001686), RHECIAT_CH0003625; NADH-quinone oxidoreductase subunit K: nuoK1 (RHECIAT_CH0001687), nuoK2 (RHECIAT_CH0003626); NADH-quinone oxidoreductase subunit L: nuoL (RHECIAT_CH0001688); NADH-quinone oxidoreductase subunit M: nuoM1 (RHECIAT_CH0001689), nuoM3 (RHECIAT_CH0003630); NADH-quinone oxidoreductase subunit N: nuoN1 (RHECIAT_CH0001690), nuoN2 (RHECIAT_CH0003631).
* D-Ribose 5-phosphate <=> 5-Phospho-alpha-D-ribose 1-diphosphate. ATP + D-Ribose 5-phosphate <=> AMP + 5-Phospho-alpha-D-ribose 1-diphosphate (R01049, EC 2.7.6.1). Catalysed by ribose-phosphate pyrophosphokinase: prsAch (RHECIAT_CH0003181).
* 2-Oxoadipate <=> Glutaryl-CoA. 2-Oxoadipate + CoA + NAD+ <=> Glutaryl-CoA + CO2 + NADH + H+ (R01933, EC 1.2.1.-). Catalysed by dihydrolipoyl dehydrogenase: lpdA1, lpdA2; 2-oxoglutarate dehydrogenase E2 component (dihydrolipoamide succinyltransferase): sucB.
* 6-Deoxy-6-sulfo-D-fructose <=> 6-Deoxy-6-sulfo-D-fructose 1-phosphate. ATP + 6-Deoxy-6-sulfo-D-fructose <=> ADP + 6-Deoxy-6-sulfo-D-fructose 1-phosphate (R10970, EC 2.7.1.184). Catalysed by sulfofructose kinase: RHECIAT_PC0000132.
* Malonyl-[acyl-carrier protein] + Hexadecanoyl-[acp] <=> 3-Oxostearoyl-[acp]. Hexadecanoyl-[acp] + Malonyl-[acyl-carrier protein] <=> 3-Oxostearoyl-[acp] + Acyl-carrier protein + CO2 (R07762, EC 2.3.1.179, 2.3.1.41). Catalysed by 3-oxoacyl-[acyl-carrier-protein] synthase I: fabB, RHECIAT_PC0000953; 3-oxoacyl-[acyl-carrier-protein] synthase II: fabF1, fabF2, RHECIAT_CH0002577, RHECIAT_CH0002578.
* 3-Oxostearoyl-[acp] <=> (3R)-3-Hydroxyoctadecanoyl-[acyl-carrier protein]. 3-Oxostearoyl-[acp] + NADPH + H+ <=> (3R)-3-Hydroxyoctadecanoyl-[acyl-carrier protein] + NADP+ (R07763, EC 1.1.1.100). Catalysed by 3-oxoacyl-[acyl-carrier protein] reductase: RHECIAT_CH0001175, RHECIAT_CH0001403, fabG2, RHECIAT_CH0001833, RHECIAT_CH0003226, RHECIAT_CH0003597, RHECIAT_CH0004143, RHECIAT_PA0000160, RHECIAT_PC0000643.
* (3R)-3-Hydroxyoctadecanoyl-[acyl-carrier protein] <=> (2E)-Octadecenoyl-[acp]. (3R)-3-Hydroxyoctadecanoyl-[acyl-carrier protein] <=> (2E)-Octadecenoyl-[acp] + H2O (R07764, EC 2.3.1.-, 4.2.1.-). Catalysed by 3-hydroxyacyl-[acyl-carrier-protein] dehydratase: fabZ, RHECIAT_CH0002579.
* (2E)-Octadecenoyl-[acp] <=> Octadecanoyl-[acyl-carrier protein]. (2E)-Octadecenoyl-[acp] + NADH + H+ <=> Octadecanoyl-[acyl-carrier protein] + NAD+ (R07765, EC 1.3.1.9). Catalysed by enoyl-[acyl-carrier protein] reductase I: fabI1, fabI2.
* Retinol <=> Retinal. Retinol + NAD+ <=> Retinal + NADH + H+ (R02124, EC 1.1.1.1). Catalysed by alcohol dehydrogenase: RHECIAT_CH0001280, RHECIAT_CH0002313, RHECIAT_CH0002576; S-(hydroxymethyl)glutathione dehydrogenase / alcohol dehydrogenase: adhCch (RHECIAT_CH0002337), adhCc (RHECIAT_PC0000584); alcohol dehydrogenase, propanol-preferring: RHECIAT_PB0000039.
